tricarboxylic acid cycle in Arabidopsis thaliana
Subsystem of ArabidopsisCoreModel (emilpaulitz/PCM), a genome-scale metabolic model of Arabidopsis thaliana. It holds 5 reactions and 14 genes.
The model file names no subsystems; reactions are grouped by the subsystem or pathway that their identifiers have in BiGG, VMH, KEGG or MetaCyc, so a group may be only a fragment of its pathway.

reaction | equation | compartment | EC | gene rule | PMID
iCitDHNAD_m: iCit dehydrogenase | NAD+ + Isocitrate → CO2 + NADH + 2-Oxoglutarate | mitochondrion | 1.1.1.41 | (IDH1 or IDH2 or IDH-III) and (IDH-V or IDH-VI) | -
KGDH_m: KG dehydrogenase | H+ + Lipoamide + 2-Oxoglutarate → CO2 + Succinyldihydrolipoamide | mitochondrion | 1.2.4.2 | AT5G65750 or AT3G55410 | -
DHLST_m: DHL succinyltransferase | CoA + Succinyldihydrolipoamide → Dihydrolipoamide + Succinyl-CoA | mitochondrion | 2.3.1.61 | AT5G55070 or AT4G26910 | -
SCACoAL_m: SCA-CoA ligase | Succinyl-CoA + ADP + Orthophosphate → CoA + Succinate + ATP | mitochondrion | 6.2.1.5 | (AT5G08300 or AT5G23250) and AT2G20420 | -
FumHA_m: Fum hydratase | H2O + Fumarate ⇌ Malate | mitochondrion | 4.2.1.2 | FUM1 or FUM2 | -